glycine biosynthesis II in Clostridium felsineum
Subsystem of 36839.0 (lanl/friendlyNets), a genome-scale metabolic model of Clostridium felsineum. It holds 3 reactions.
The model file names no subsystems; reactions are grouped by the subsystem or pathway that their identifiers have in BiGG, VMH, KEGG or MetaCyc, so a group may be only a fragment of its pathway.

- DIHYDROLIPOYL-GCVH + NAD -> PROTEIN-LIPOYLLYSINE + NADH + H+ in the cytosol. RXN-8629 (EC 1.8.1.4), no gene assigned.
- Glycine + H+ + PROTEIN-LIPOYLLYSINE -> CO2 + AMINOMETHYLDIHYDROLIPOYL-GCVH in the cytosol. glycine:H-protein-lipoyllysine oxidoreductase (decarboxylating, acceptor-amino-methylating) (EC 1.4.4.2), no gene assigned.
- AMINOMETHYLDIHYDROLIPOYL-GCVH + Tetrahydrofolate -> NH3 + 5-10-Methylenetetrahydrofolate + DIHYDROLIPOYL-GCVH in the cytosol. [protein]-8-S-aminomethyldihydrolipoyllysine:tetrahydrofolate aminomethyltransferase (ammonia-forming) (EC 2.1.2.10), no gene assigned.